One subsystem of AGORA2 Bacillus atrophaeus Detrick 2, a genome-scale metabolic model of Bacillus atrophaeus Detrick 2, version 2.01: 10 reactions and 13 genes.

- Acetyl-CoA + L-glutamate => N-acetyl-L-glutamate(2-) + Coenzyme A + proton in the cytosol. N-acetylglutamate synthase (EC 2.3.1.1), encoded by 720557.3.1077_19_1.peg or 720557.3.1077_19_1.peg.
- N(2)-acetyl-L-ornithine + Water <=> Acetate + Ornithine in the cytosol. Acetylornithine deacetylase, reversible (EC 3.5.1.14, 3.5.1.16), encoded by 720557.3.3972_14.peg or 720557.3.514_14.peg.
- L-citrulline + Water + 2 proton <=> Carbon dioxide + Ammonium + Ornithine in the cytosol. L Citrulline N5 carbamoyldihydrolase, encoded by BATRDET2_RS19900.
- L-arginine + Glycine <=> guanidinoacetic acid + Ornithine in the cytosol. Glycine Amidinotransferase, Cytosolic (EC 2.1.4.1), encoded by BATRDET2_RS07305.
- Carbamoyl phosphate + Ornithine <=> L-citrulline + proton + hydrogenphosphate in the cytosol. ornithine carbamoyltransferase (EC 2.1.3.3), encoded by 720557.3.1082_21.peg.
- proton + Ornithine => Carbon dioxide + Putrescine in the cytosol. Ornithine Decarboxylase (EC 4.1.1.17), encoded by WP_003325583.1 or BATRDET2_RS14240.
- S-Adenosylmethioninamine + Putrescine => 5-Methylthioadenosine + proton + Spermidine in the cytosol. Spermidine Synthase (EC 2.5.1.16), encoded by WP_047937539.1 or BATRDET2_RS07500.
- 2-acetamido-5-oxopentanoate + Nicotinamide adenine dinucleotide phosphate + hydrogenphosphate <=> N-acetyl-L-gamma-glutamyl phosphate(3-) + proton + Nicotinamide adenine dinucleotide phosphate - reduced in the cytosol. N-acetyl-g-glutamyl-phosphate reductase (EC 1.2.1.38), encoded by 720557.3.1078_5.peg.
- L-arginine + Water => Ornithine + Urea in the cytosol. Arginase (EC 3.5.3.1), encoded by BATRDET2_RS19495 or WP_010790498.1.
- L-Glutamate 5-semialdehyde => 1-Pyrroline-5-carboxylate + Water + proton in the cytosol. L-Glutamate 5-Semialdehyde Dehydratase (Spontaneous), no gene assigned.

Subsystem: Urea cycle